Respiratory chain in an organism or community that the file does not name
Subsystem of SRR9220567.asm1 (Gibbons-Lab/2021_microbiome_course_data), a genome-scale metabolic model of an organism or community that the file does not name. It holds 3 reactions and 11 genes.
The model file names no subsystems; reactions are grouped by the subsystem or pathway that their identifiers have in BiGG, VMH, KEGG or MetaCyc, so a group may be only a fragment of its pathway.

1. HYDA1
   Hydrogen [extracellular space] + 2 H+ [cytosol] + Menaquinone 6 [cytosol] => 2 H+ [extracellular space] + Menaquinol 6 [cytosol]
   Genes: k141_25_63 and k141_25_64 and k141_25_66

2. NADPHQR
   H+ + Menaquinone 6 + NADPH => Menaquinol 6 + NADP+  (cytosol)
   Genes: k141_148_90

3. NDH 1
   3 H+ [cytosol] + Menaquinone 6 [cytosol] + NADPH [cytosol] => 2 H+ [extracellular space] + Menaquinol 6 [cytosol] + NADP+ [cytosol]
   Genes: k141_98_12 and k141_98_16 and k141_98_17 and k141_98_18 and k141_98_6 and k141_98_7 and k141_98_8

Genes: k141_25_63, k141_25_64, k141_25_66, k141_148_90, k141_98_12, k141_98_16, k141_98_17, k141_98_18, k141_98_6, k141_98_7, k141_98_8